Cardiolipin Biosynthesis CL(i-14:0/i-15:0/i-22:0/i-20:0) (SMP0062933, PW063892)

Organism: Homo sapiens
Category: Disease

Steps:
1. NADH + Dihydroxyacetone phosphate + Hydrogen Ion => NAD + Glycerol 3-phosphate; catalyst: Glycerol-3-phosphate dehydrogenase [NAD(+)], cytoplasmic (GPD1)
2. Isotetradecanoyl-CoA + Glycerol 3-phosphate => Coenzyme A + LPA(i-14:0/0:0); catalyst: Glycerol-3-phosphate acyltransferase 1, mitochondrial (GPAM)
3. LPA(i-14:0/0:0) + Isopentadecanoyl-CoA => Coenzyme A + PA(i-14:0/i-15:0); catalyst: 1-acyl-sn-glycerol-3-phosphate acyltransferase epsilon (AGPAT5)
4. Cytidine triphosphate + PA(i-14:0/i-15:0) => CDP-DG(i-14:0/i-15:0) + Pyrophosphate; catalyst: Phosphatidate cytidylyltransferase 2 (CDS2); EC 2.7.7.41
5. CDP-DG(i-14:0/i-15:0) + Glycerol 3-phosphate => PGP(i-14:0/i-15:0) + Cytidine monophosphate; catalyst: CDP-diacylglycerol--glycerol-3-phosphate 3-phosphatidyltransferase, mitochondrial (PGS1); EC 2.7.8.5
6. PGP(i-14:0/i-15:0) + Water => PG(i-14:0/i-15:0) + Phosphate; catalyst: Phosphatidylglycerophosphatase and protein-tyrosine phosphatase 1 (PTPMT1)
7. PG(i-14:0/i-15:0) + CDP-DG(i-22:0/i-20:0) => Cytidine monophosphate + CL(i-14:0/i-15:0/i-22:0/i-20:0); catalyst: Cardiolipin synthase (CRLS1)

Linked pathways:
Glycolysis via Dihydroxyacetone phosphate

Proteins:
Phosphatidate cytidylyltransferase 2 (CDS2, O95674); Cardiolipin synthase (CRLS1, Q9UJA2); CDP-diacylglycerol--glycerol-3-phosphate 3-phosphatidyltransferase, mitochondrial (PGS1, Q32NB8); Glycerol-3-phosphate acyltransferase 1, mitochondrial (GPAM, Q9HCL2); Glycerol-3-phosphate dehydrogenase [NAD(+)], cytoplasmic (GPD1, P21695); Phosphatidylglycerophosphatase and protein-tyrosine phosphatase 1 (PTPMT1, Q8WUK0); 1-acyl-sn-glycerol-3-phosphate acyltransferase epsilon (AGPAT5, Q9NUQ2)

Metabolites:
CDP-DG(i-14:0/i-15:0); CDP-DG(i-22:0/i-20:0); CL(i-14:0/i-15:0/i-22:0/i-20:0); Coenzyme A; Cytidine monophosphate; Cytidine triphosphate; Dihydroxyacetone phosphate; Glycerol 3-phosphate; Hydrogen Ion; Isopentadecanoyl-CoA; Isotetradecanoyl-CoA; LPA(i-14:0/0:0); NAD; NADH; PA(i-14:0/i-15:0); PG(i-14:0/i-15:0); PGP(i-14:0/i-15:0); Phosphate; Pyrophosphate; Water

Summary:
Cardiolipin (CL) is an important component of the inner mitochondrial membrane where it constitutes about 20% of the total lipid composition. It is essential for the optimal function of numerous enzymes that are involved in mitochondrial energy metabolism. (Wikipedia) Cardiolipin biosynthesis occurs mainly in the mitochondria, but there also exists an alternative synthesis route for CDP-diacylglycerol that takes place in the endoplasmic reticulum. This second route may supplement this pathway. All membrane-localized enzymes are coloured dark green in the image. First, dihydroxyacetone phosphate (or glycerone phosphate) from glycolysis is used by the cytosolic enzyme glycerol-3-phosphate dehydrogenase [NAD(+)] to synthesize sn-glycerol 3-phosphate. Second, the mitochondrial outer membrane enzyme glycerol-3-phosphate acyltransferase esterifies an acyl-group to the sn-1 position of sn-glycerol 3-phosphate to form 1-acyl-sn-glycerol 3-phosphate (lysophosphatidic acid or LPA). Third, the enzyme 1-acyl-sn-glycerol-3-phosphate acyltransferase converts LPA into phosphatidic acid (PA or 1,2-diacyl-sn-glycerol 3-phosphate) by esterifying an acyl-group to the sn-2 position of the glycerol backbone. PA is then transferred to the inner mitochondrial membrane to continue cardiolipin synthesis. Fourth, magnesium-dependent phosphatidate cytidylyltransferase catalyzes the conversion of PA into CDP-diacylglycerol. Fifth, CDP-diacylglycerol--glycerol-3-phosphate 3-phosphatidyltransferase synthesizes phosphatidylglycerophosphate (PGP). Sixth, phosphatidylglycerophosphatase and protein-tyrosine phosphatase dephosphorylates PGP to form phosphatidylglycerol (PG). Last, cardiolipin synthase catalyzes the synthesis of cardiolipin by transferring a phosphatidyl group from a second CDP-diacylglycerol to PG. It requires a divalent metal cation cofactor. Newly synthesized cardiolipins undergo remodeling, a process carried out by the enzyme tafazzin. A mutated tafazzin gene disrupts this post-synthetic remodeling and causes Barth syndrome (BTHS), an X-linked human disease (PMID: 16973164). BTHS patients seem to lack acyl specificity and consequently, many potential cardiolipin species can exist (PMID: 16226238).

References:
PMID 16678169, PMID 21173190, PMID 22409430, PMID 18238778, PMID 16460752, PMID 24549054, PMID 7772607, PMID 14702039, PMID 17974005